One subsystem of halo_metacycmodel_80 (Halo-GEM), a genome-scale metabolic model of an organism that the file does not name: 5 reactions and 3 genes.

1. guanosine phosphorylase, EC 2.4.2.15, 2.4.2.1
   guanosine + phosphate <-> guanine + alpha-D-ribose-1-phosphate  (system)
   Genes: g2888

2. inosine phosphorylase, EC 2.4.2.1
   inosine + phosphate <-> hypoxanthine + alpha-D-ribose-1-phosphate  (system)
   Genes: g2888
   Evidence: PMID 11337031

3. adenosine phosphorylase, EC 2.4.2.1
   adenosine + phosphate <-> adenine + alpha-D-ribose-1-phosphate  (system)
   Genes: g2888

4. phosphodeoxyribomutase;alpha-D-ribose 1,5-phosphomutase, EC 5.4.2.7
   alpha-D-ribose-1-phosphate <-> ribose-5-phosphate  (system)
   Genes: g2889

5. adenosine deaminase, EC 3.5.4.4
   adenosine + H+ + H2O -> ammonium + inosine  (system)
   Genes: g3710

Subsystem: purine ribonucleosides degradation